RECON1 (escher/escher.github.io): Ascorbate and aldarate metabolism
Organism: Homo sapiens
13 reactions and 13 genes.
The model file names no subsystems; reactions are grouped by the subsystem or pathway that their identifiers have in BiGG, VMH, KEGG or MetaCyc, so a group may be only a fragment of its pathway.

reaction | equation | compartment | EC | gene rule | PMID
GLACOm: D-Glucuronolactone:NAD+ oxidoreductase, mitochondrial | 2 H2O + D-glucurono-6,3-lactone + Nicotinamide adenine dinucleotide → D-Glucarate + Nicotinamide adenine dinucleotide - reduced + 3 H+ | mitochondrion | 1.2.1.3 | ALDH2 or ALDH1B1 or ALDH4A1 or ALDH4A1 | -
GLNLASEer: gluconolactonase, endoplasmic reticulum | H+ + L-Gulonate ⇌ L-Gulono-1,4-lactone + H2O | endoplasmic reticulum | 3.1.1.17, 3.1.1.25 | - | -
GLRASE: glucuronolactone reductase | Nicotinamide adenine dinucleotide phosphate + L-Gulono-1,4-lactone ⇌ Nicotinamide adenine dinucleotide phosphate - reduced + D-glucurono-6,3-lactone + h(c) | cytosol | 1.1.1.20 | - | -
GLACO: D-Glucuronolactone:NAD+ oxidoreductase | 2 H2O + Nicotinamide adenine dinucleotide + D-glucurono-6,3-lactone → D-Glucarate + 3 h(c) + Nicotinamide adenine dinucleotide - reduced | cytosol | 1.2.1.3 | ALDH1A1 or ALDH3A1 or ALDH1A3 or ALDH3B1 or ALDH3B2 or ALDH9A1 or ALDH3A2 or ALDH1A2 or ALDH1A2 or ALDH1A2 | -
ASCBOX: ascorbic acid oxidase | L-Ascorbate + 2 h(c) + 2 Superoxide anion → 2 Hydrogen peroxide + Dehydroascorbate | cytosol | - | - | -
DASCBH: L-Dehydroascorbate lactonohydrolase | Dehydroascorbate + H2O → 2,3-Dioxo-L-gulonate + h(c) | cytosol | 3.1.1.17 | - | -
DOGULND1: 2,3-dioxo-L-gulonate decarboxylase (L-lyxonate-forming) | H2O + 2,3-Dioxo-L-gulonate → L-lyxonate + CO2 | cytosol | 4.1.1.- | - | -
DOGULND2: 2,3-dioxo-L-gulonate decarboxylase (L-xylonate-forming) | 2,3-Dioxo-L-gulonate + H2O → CO2 + L-Xylonate | cytosol | 4.1.1.- | - | -
DOGULNO1: 2,3-dioxo-L-gulonate:hydrogen peroxide oxireductase | Hydrogen peroxide + 2,3-Dioxo-L-gulonate → 2 h(c) + Oxalate + L-Threonate | cytosol | - | - | -
DASCBR: dehydroascorbate reductase | Dehydroascorbate + Nicotinamide adenine dinucleotide phosphate - reduced + h(c) → L-Ascorbate + Nicotinamide adenine dinucleotide phosphate | cytosol | - | GLRX or GLRX2 or GLRX2 | -
DOGULNO2: 2,3-dioxo-L-gulonate:hydrogen peroxide oxireductase | H2O + 2,3-Dioxo-L-gulonate → Oxalate + h(c) + L-Erythrulose | cytosol | - | - | -
GTHDH: Glutathione dehydrogenase (dehydroascorbate reductase) | Dehydroascorbate + 2 Reduced glutathione → L-Ascorbate + Oxidized glutathione | cytosol | 1.8.5.1 | - | -
UROLACer: uronolactonase, endoplasmic reticulum | H+ + D-Glucuronate ⇌ D-glucurono-6,3-lactone + H2O | endoplasmic reticulum | 3.1.1.19 | - | -